Terpenoid backbone biosynthesis in Mycolicibacterium phlei
Subsystem of KBase model GCF_001583415.1, a genome-scale metabolic model of Mycolicibacterium phlei. It holds 13 reactions and 10 genes.
The model file names no subsystems; reactions are grouped by the subsystem or pathway that their identifiers have in BiGG, VMH, KEGG or MetaCyc, so a group may be only a fragment of its pathway.

reaction | equation | compartment | EC | gene rule | PMID
dimethyallyl diphosphate:NADP+ oxidoreductase | NADPH + H+ + 1-Hydroxy-2-methyl-2-butenyl 4-diphosphate -> H2O + NADP + DMAPP | cytosol | 1.17.1.2 | MPHLCCUG_RS20680 | -
Isopentenyl-diphosphate delta3-delta2-isomerase | Isopentenyldiphosphate <-> DMAPP | cytosol | 5.3.3.2 | MPHLCCUG_RS09980 | -
Dimethylallyl-diphosphate:isopentenyl-diphosphate | Isopentenyldiphosphate + DMAPP -> PPi + H+ + Geranyldiphosphate | cytosol | 2.5.1.1 | MPHLCCUG_RS10020 and MPHLCCUG_RS16195 and MPHLCCUG_RS06800 | -
Geranyl-diphosphate:isopentenyl-diphosphate geranyltrans-transferase | Isopentenyldiphosphate + Geranyldiphosphate -> PPi + H+ + Farnesyldiphosphate | cytosol | 2.5.1.10 | MPHLCCUG_RS04935 or (MPHLCCUG_RS10020 and MPHLCCUG_RS16195 and MPHLCCUG_RS06800) | -
trans,trans-Farnesyl-diphosphate:isopentenyl-diphosphate farnesyltranstransferase | Isopentenyldiphosphate + Farnesyldiphosphate -> PPi + H+ + Geranylgeranyl diphosphate | cytosol | 2.5.1.29 | MPHLCCUG_RS04935 or (MPHLCCUG_RS10020 and MPHLCCUG_RS16195 and MPHLCCUG_RS06800) | -
Undecaprenyl diphosphate synthase | 8 Isopentenyldiphosphate + Farnesyldiphosphate -> 8 PPi + 8 H+ + Bactoprenyl diphosphate | cytosol | 2.5.1.31 | - | -
1-Deoxy-D-xylulose-5-phosphate isomeroreductase | NADP + 2-C-methyl-D-erythritol4-phosphate <-> NADPH + H+ + 1-deoxy-D-xylulose5-phosphate | cytosol | 1.1.1.267 | MPHLCCUG_RS10800 | -
1-hydroxy-2-methyl-2-(E)-butenyl 4-diphosphate reductase (dmpp) | NADH + H+ + 1-Hydroxy-2-methyl-2-butenyl 4-diphosphate -> H2O + NAD + DMAPP | cytosol | 1.17.1.2 | MPHLCCUG_RS20680 | -
isopentenyl-diphosphate:NAD+ oxidoreductase | NADH + H+ + 1-Hydroxy-2-methyl-2-butenyl 4-diphosphate -> H2O + NAD + Isopentenyldiphosphate | cytosol | 1.17.1.2 | MPHLCCUG_RS20680 | -
CTP: 2-C-Methyl-D-erythritol 4-phosphate cytidylyltransferase | CTP + 2-C-methyl-D-erythritol4-phosphate <-> PPi + 4--cytidine5-diphospho-2-C-methyl-D-erythritol | cytosol | 2.7.7.60 | MPHLCCUG_RS18070 | -
ATP:4-(Cytidine 5'-diphospho)-2-C-methyl-D-erythritol 2-phosphotransferase | ATP + 4--cytidine5-diphospho-2-C-methyl-D-erythritol <-> ADP + H+ + 2-phospho-4--cytidine5-diphospho-2-C-methyl-D-erythritol | cytosol | 2.7.1.148 | MPHLCCUG_RS21430 | -
2-Phospho-4-(cytidine 5'-diphospho)-2-C-methyl-D-erythritol CMP-lyase (cyclizing) | 2-phospho-4--cytidine5-diphospho-2-C-methyl-D-erythritol <-> CMP + 2-C-methyl-D-erythritol2-4-cyclodiphosphate | cytosol | 4.6.1.12 | MPHLCCUG_RS02310 | -
isopentenyl-diphosphate:NAD(P)+ oxidoreductase | NADPH + H+ + 1-Hydroxy-2-methyl-2-butenyl 4-diphosphate -> H2O + NADP + Isopentenyldiphosphate | cytosol | 1.17.1.2 | MPHLCCUG_RS20680 | -

Genes: MPHLCCUG_RS20680, MPHLCCUG_RS04935, MPHLCCUG_RS10020, MPHLCCUG_RS16195, MPHLCCUG_RS06800, MPHLCCUG_RS10800, MPHLCCUG_RS09980, MPHLCCUG_RS02310, MPHLCCUG_RS21430, MPHLCCUG_RS18070